2-Oxocarboxylic acid metabolism - Schizosaccharomyces osmophilus (fission yeast)
KEGG pathway som01210
Organism: Schizosaccharomyces osmophilus (fission yeast) (Eukaryotes > Fungi > Ascomycetes > Schizosaccharomycetes)
The steps and any description are KEGG's general ones. This genome's genes are matched to them by orthology.
Only part of this genome's gene assignments is listed here.
Class: Pathway map

Valine/isoleucine biosynthesis, pyruvate => valine / 2-oxobutanoate => isoleucine (module M00019, complete in this genome)
1. Pyruvate => (S)-2-Acetolactate. (S)-2-Acetolactate + CO2 <=> 2 Pyruvate (R00226, EC 2.2.1.6). Catalysed by acetolactate synthase I/II/III large subunit: ilv1 (SOMG_01431); acetolactate synthase I/III small subunit: ilv6 (SOMG_02218).
2. (S)-2-Acetolactate <=> 3-Hydroxy-3-methyl-2-oxobutanoic acid (R05071, EC 1.1.1.86). Catalysed by ketol-acid reductoisomerase: ilv5 (SOMG_00445).
3. 3-Hydroxy-3-methyl-2-oxobutanoic acid => (R)-2,3-Dihydroxy-3-methylbutanoate. (R)-2,3-Dihydroxy-3-methylbutanoate + NADP+ <=> 3-Hydroxy-3-methyl-2-oxobutanoic acid + NADPH + H+ (R04440, EC 1.1.1.86). Catalysed by ketol-acid reductoisomerase: ilv5.
- Alternative to steps 2-3: (S)-2-Acetolactate => (R)-2,3-Dihydroxy-3-methylbutanoate. (R)-2,3-Dihydroxy-3-methylbutanoate + NADP+ <=> (S)-2-Acetolactate + NADPH + H+ (R04439, EC 1.1.1.86). Catalysed by ketol-acid reductoisomerase: ilv5.
4. (R)-2,3-Dihydroxy-3-methylbutanoate => 3-Methyl-2-oxobutanoic acid. (R)-2,3-Dihydroxy-3-methylbutanoate <=> 3-Methyl-2-oxobutanoic acid + H2O (R04441, EC 4.2.1.9). Catalysed by dihydroxy-acid dehydratase: ilv3 (SOMG_02803).
5. 3-Methyl-2-oxobutanoic acid <=> L-Valine. L-Valine + 2-Oxoglutarate <=> 3-Methyl-2-oxobutanoic acid + L-Glutamate (R01214, EC 2.6.1.42). Catalysed by branched-chain amino acid aminotransferase: eca39 (SOMG_05031).
6. New starting compound: 2-Oxobutanoate => (S)-2-Aceto-2-hydroxybutanoate. Pyruvate + 2-Oxobutanoate <=> (S)-2-Aceto-2-hydroxybutanoate + CO2 (R08648, EC 2.2.1.6). Catalysed by acetolactate synthase I/II/III large subunit: ilv1; acetolactate synthase I/III small subunit: ilv6.
7. (S)-2-Aceto-2-hydroxybutanoate <=> (R)-3-Hydroxy-3-methyl-2-oxopentanoate (R05069, EC 1.1.1.86). Catalysed by ketol-acid reductoisomerase: ilv5.
8. (R)-3-Hydroxy-3-methyl-2-oxopentanoate => (R)-2,3-Dihydroxy-3-methylpentanoate. (R)-2,3-Dihydroxy-3-methylpentanoate + NADP+ <=> (R)-3-Hydroxy-3-methyl-2-oxopentanoate + NADPH + H+ (R05068, EC 1.1.1.86). Catalysed by ketol-acid reductoisomerase: ilv5.
9. (R)-2,3-Dihydroxy-3-methylpentanoate => (S)-3-Methyl-2-oxopentanoic acid. (R)-2,3-Dihydroxy-3-methylpentanoate <=> (S)-3-Methyl-2-oxopentanoic acid + H2O (R05070, EC 4.2.1.9). Catalysed by dihydroxy-acid dehydratase: ilv3.
10. (S)-3-Methyl-2-oxopentanoic acid <=> L-Isoleucine. L-Isoleucine + 2-Oxoglutarate <=> (S)-3-Methyl-2-oxopentanoic acid + L-Glutamate (R02199, EC 2.6.1.42). Catalysed by branched-chain amino acid aminotransferase: eca39.

Citrate cycle, first carbon oxidation, oxaloacetate => 2-oxoglutarate (module M00010, complete in this genome)
1. Oxaloacetate + Acetyl-CoA => Citrate. Citrate + CoA <=> Acetyl-CoA + H2O + Oxaloacetate (R00351, EC 2.3.3.1). Catalysed by citrate synthase: cit1 (SOMG_02790).
2. Citrate => Isocitrate. Citrate <=> cis-Aconitate + H2O (R01325, EC 4.2.1.3). Catalysed by aconitate hydratase: aco1 (SOMG_00272). Then: Isocitrate <=> cis-Aconitate + H2O (R01900, EC 4.2.1.3). Catalysed by aconitate hydratase: aco1. Alternatively: Citrate <=> Isocitrate (R01324, EC 4.2.1.3). Catalysed by aconitate hydratase: aco1.
3. Isocitrate => 2-Oxoglutarate. Isocitrate + NADP+ <=> Oxalosuccinate + NADPH + H+ (R01899, EC 1.1.1.42). Catalysed by isocitrate dehydrogenase: idp1 (SOMG_00811). Then: Oxalosuccinate <=> 2-Oxoglutarate + CO2 (R00268, EC 1.1.1.42). Catalysed by isocitrate dehydrogenase: idp1. Alternatively: Isocitrate + NADP+ <=> 2-Oxoglutarate + CO2 + NADPH + H+ (R00267, EC 1.1.1.42). Catalysed by isocitrate dehydrogenase: idp1. Alternatively: Isocitrate + NAD+ <=> 2-Oxoglutarate + CO2 + NADH + H+ (R00709, EC 1.1.1.41). Catalysed by isocitrate dehydrogenase (NAD+): idh2 (SOMG_00168), idh1 (SOMG_04639).

Ornithine biosynthesis, glutamate => ornithine (module M00028, complete in this genome)
1. L-Glutamate => N-Acetyl-L-glutamate. Acetyl-CoA + L-Glutamate <=> CoA + N-Acetyl-L-glutamate (R00259, EC 2.3.1.1). Catalysed by amino-acid N-acetyltransferase: arg6 (SOMG_01318); glutamate N-acetyltransferase / amino-acid N-acetyltransferase: aga1 (SOMG_02444).
2. N-Acetyl-L-glutamate => N-Acetyl-L-glutamate 5-phosphate. ATP + N-Acetyl-L-glutamate <=> ADP + N-Acetyl-L-glutamate 5-phosphate (R02649, EC 2.7.2.8). Catalysed by N-acetyl-gamma-glutamyl-phosphate reductase / acetylglutamate kinase: arg11 (SOMG_02765).
3. N-Acetyl-L-glutamate 5-phosphate => N-Acetyl-L-glutamate 5-semialdehyde. N-Acetyl-L-glutamate 5-semialdehyde + Orthophosphate + NADP+ <=> N-Acetyl-L-glutamate 5-phosphate + NADPH + H+ (R03443, EC 1.2.1.38). Catalysed by N-acetyl-gamma-glutamyl-phosphate reductase / acetylglutamate kinase: arg11.
4. N-Acetyl-L-glutamate 5-semialdehyde => N-Acetylornithine. N-Acetylornithine + 2-Oxoglutarate <=> N-Acetyl-L-glutamate 5-semialdehyde + L-Glutamate (R02283, EC 2.6.1.11). Catalysed by acetylornithine aminotransferase: arg1 (SOMG_04781).
5. N-Acetylornithine => L-Ornithine. N-Acetylornithine + L-Glutamate <=> L-Ornithine + N-Acetyl-L-glutamate (R02282, EC 2.3.1.35). Catalysed by glutamate N-acetyltransferase / amino-acid N-acetyltransferase: aga1.

Leucine biosynthesis, 2-oxoisovalerate => 2-oxoisocaproate (module M00432, complete in this genome)
1. 3-Methyl-2-oxobutanoic acid + Acetyl-CoA => alpha-Isopropylmalate. alpha-Isopropylmalate + CoA <=> Acetyl-CoA + 3-Methyl-2-oxobutanoic acid + H2O (R01213, EC 2.3.3.13). Catalysed by 2-isopropylmalate synthase: leu3 (SOMG_01172).
2. alpha-Isopropylmalate => (2R,3S)-3-Isopropylmalate. alpha-Isopropylmalate <=> 2-Isopropylmaleate + H2O (R03968, EC 4.2.1.33). Catalysed by 3-isopropylmalate dehydratase: leu2 (SOMG_02879). Then: (2R,3S)-3-Isopropylmalate <=> 2-Isopropylmaleate + H2O (R04001, EC 4.2.1.33). Catalysed by 3-isopropylmalate dehydratase: leu2.
3. (2R,3S)-3-Isopropylmalate => 4-Methyl-2-oxopentanoate. (2R,3S)-3-Isopropylmalate + NAD+ <=> (2S)-2-Isopropyl-3-oxosuccinate + NADH + H+ (R04426, EC 1.1.1.85). Catalysed by 3-isopropylmalate dehydrogenase: leu1 (SOMG_01630). Then: 4-Methyl-2-oxopentanoate + CO2 <=> (2S)-2-Isopropyl-3-oxosuccinate (R01652). Non-enzymatic.

Lysine biosynthesis, 2-oxoglutarate => 2-oxoadipate (module M00433, partly present)
1. 2-Oxoglutarate + Acetyl-CoA => (R)-2-Hydroxybutane-1,2,4-tricarboxylate. Acetyl-CoA + H2O + 2-Oxoglutarate <=> (R)-2-Hydroxybutane-1,2,4-tricarboxylate + CoA (R00271, EC 2.3.3.14). Catalysed by homocitrate synthase: lys4 (SOMG_00682).
2. (R)-2-Hydroxybutane-1,2,4-tricarboxylate => (Z)-But-1-ene-1,2,4-tricarboxylate. Reaction R03444.
3. (Z)-But-1-ene-1,2,4-tricarboxylate => Homoisocitrate. Homoisocitrate <=> (Z)-But-1-ene-1,2,4-tricarboxylate + H2O (R04371, EC 4.2.1.36). Catalysed by homoaconitate hydratase: lys2 (SOMG_02039).
4. Homoisocitrate => 2-Oxoadipate. Homoisocitrate + NAD+ <=> 2-Oxoadipate + CO2 + NADH + H+ (R01934, EC 1.1.1.87). Catalysed by homoisocitrate dehydrogenase: lys12 (SOMG_00247).

Further reactions
- D-erythro-3-Methylmalate => 2-Oxobutanoate. 2-Oxobutanoate + CO2 + NADH + H+ <=> D-erythro-3-Methylmalate + NAD+ (R00994, EC 1.1.1.85). Catalysed by 3-isopropylmalate dehydrogenase: leu1.
- 4-Phospho-L-aspartate => L-Aspartate 4-semialdehyde. L-Aspartate 4-semialdehyde + Orthophosphate + NADP+ <=> 4-Phospho-L-aspartate + NADPH + H+ (R02291, EC 1.2.1.11). Catalysed by aspartate-semialdehyde dehydrogenase: hom2 (SOMG_04115).
- 2-Oxoglutarate <=> L-Glutamate. L-Alanine + 2-Oxoglutarate <=> Pyruvate + L-Glutamate (R00258, EC 2.6.1.2). Catalysed by alanine transaminase: alt1 (SOMG_05035).
- Links 2-Oxoglutarate + L-Phenylalanine and L-Glutamate + Phenylpyruvate. L-Phenylalanine + 2-Oxoglutarate <=> Phenylpyruvate + L-Glutamate (R00694, EC 2.6.1.1, 2.6.1.5, 2.6.1.57). Catalysed by aromatic amino acid aminotransferase I / 2-aminoadipate transaminase: SOMG_01863; aspartate aminotransferase, cytoplasmic: caa1 (SOMG_01857); aspartate aminotransferase, mitochondrial: maa1 (SOMG_01331).
- Links 2-Oxoglutarate + L-Tyrosine and L-Glutamate + 3-(4-Hydroxyphenyl)pyruvate. L-Tyrosine + 2-Oxoglutarate <=> 3-(4-Hydroxyphenyl)pyruvate + L-Glutamate (R00734, EC 2.6.1.1, 2.6.1.5, 2.6.1.57). Catalysed by aromatic amino acid aminotransferase I / 2-aminoadipate transaminase: SOMG_01863; aspartate aminotransferase, cytoplasmic: caa1; aspartate aminotransferase, mitochondrial: maa1.
- 2-Oxoglutarate => Succinyl-CoA. 2-Oxoglutarate + CoA + NAD+ <=> Succinyl-CoA + CO2 + NADH + H+ (R08549, EC 1.2.1.105). Catalysed by 2-oxoglutarate dehydrogenase E1 component: kgd1 (SOMG_01511); dihydrolipoyl dehydrogenase: dld1 (SOMG_00349); 2-oxoglutarate dehydrogenase E2 component (dihydrolipoamide succinyltransferase): kgd2 (SOMG_01017).
- Homoisocitrate => Oxaloglutarate. Homoisocitrate + NAD+ <=> Oxaloglutarate + NADH + H+ (R04862, EC 1.1.1.87). Catalysed by homoisocitrate dehydrogenase: lys12.
- Oxaloglutarate => 2-Oxoadipate. Oxaloglutarate <=> 2-Oxoadipate + CO2 (R01936, EC 1.1.1.87). Catalysed by homoisocitrate dehydrogenase: lys12.
- 2-Oxoadipate => Glutaryl-CoA. 2-Oxoadipate + CoA + NAD+ <=> Glutaryl-CoA + CO2 + NADH + H+ (R01933, EC 1.2.1.-). Catalysed by dihydrolipoyl dehydrogenase: dld1; 2-oxoglutarate dehydrogenase E2 component (dihydrolipoamide succinyltransferase): kgd2.
- 2-Oxoadipate <=> L-2-Aminoadipate. L-2-Aminoadipate + 2-Oxoglutarate <=> 2-Oxoadipate + L-Glutamate (R01939, EC 2.6.1.39). Catalysed by aromatic amino acid aminotransferase I / 2-aminoadipate transaminase: SOMG_01863.
- Pyruvate => Acetyl-CoA. Pyruvate + CoA + NAD+ <=> Acetyl-CoA + CO2 + NADH + H+ (R00209, EC 1.2.1.104). Catalysed by pyruvate dehydrogenase E1 component subunit alpha: pda1 (SOMG_03973); pyruvate dehydrogenase E1 component subunit beta: pdb1 (SOMG_01076); dihydrolipoyl dehydrogenase: dld1; pyruvate dehydrogenase E2 component (dihydrolipoyllysine-residue acetyltransferase): lat1 (SOMG_04171).
- 3-Methyl-2-oxobutanoic acid => 2-Methylpropanoyl-CoA. 3-Methyl-2-oxobutanoic acid + CoA + NAD+ <=> 2-Methylpropanoyl-CoA + CO2 + NADH + H+ (R01210, EC 1.2.1.25). Catalysed by dihydrolipoyl dehydrogenase: dld1.
- 2-Oxobutanoate <=> (S)-2-Aminobutanoate. (S)-2-Aminobutanoate + 2-Oxoglutarate <=> 2-Oxobutanoate + L-Glutamate (R10991, EC 2.6.1.42). Catalysed by branched-chain amino acid aminotransferase: eca39.
- (S)-3-Methyl-2-oxopentanoic acid => (S)-2-Methylbutanoyl-CoA. (S)-3-Methyl-2-oxopentanoic acid + CoA + NAD+ <=> (S)-2-Methylbutanoyl-CoA + CO2 + NADH + H+ (R03171, EC 1.2.1.25). Catalysed by dihydrolipoyl dehydrogenase: dld1.
- Oxaloacetate <=> L-Aspartate. L-Aspartate + 2-Oxoglutarate <=> Oxaloacetate + L-Glutamate (R00355, EC 2.6.1.1). Catalysed by aspartate aminotransferase, cytoplasmic: caa1; aspartate aminotransferase, mitochondrial: maa1.
- alpha-Isopropylmalate => (2R,3S)-3-Isopropylmalate. (2R,3S)-3-Isopropylmalate <=> alpha-Isopropylmalate (R10170, EC 4.2.1.33). Catalysed by 3-isopropylmalate dehydratase: leu2.
- (2R,3S)-3-Isopropylmalate => 4-Methyl-2-oxopentanoate. (2R,3S)-3-Isopropylmalate + NAD+ <=> 4-Methyl-2-oxopentanoate + CO2 + NADH + H+ (R10052, EC 1.1.1.85). Catalysed by 3-isopropylmalate dehydrogenase: leu1.
- 4-Methyl-2-oxopentanoate <=> L-Leucine. L-Leucine + 2-Oxoglutarate <=> 4-Methyl-2-oxopentanoate + L-Glutamate (R01090, EC 2.6.1.42). Catalysed by branched-chain amino acid aminotransferase: eca39.
- 4-Methyl-2-oxopentanoate => 3-Methylbutanoyl-CoA. 4-Methyl-2-oxopentanoate + CoA + NAD+ <=> 3-Methylbutanoyl-CoA + CO2 + NADH + H+ (R01651, EC 1.2.1.25). Catalysed by dihydrolipoyl dehydrogenase: dld1.
- Links 2-Oxo-5-methylthiopentanoic acid and Homomethionine. 2-Oxo-5-methylthiopentanoic acid + L-Amino acid <=> Homomethionine + 2-Oxo acid (R08622, EC 2.6.1.-). Catalysed by branched-chain amino acid aminotransferase: eca39.
- Links 2-Oxo-6-methylthiohexanoic acid and Dihomomethionine. 2-Oxo-6-methylthiohexanoic acid + L-Amino acid <=> Dihomomethionine + 2-Oxo acid (R08626, EC 2.6.1.-). Catalysed by branched-chain amino acid aminotransferase: eca39.

Modules complete in this genome
- Valine/isoleucine biosynthesis, pyruvate => valine / 2-oxobutanoate => isoleucine (M00019)
- Ornithine biosynthesis, glutamate => ornithine (M00028)
- Citrate cycle, first carbon oxidation, oxaloacetate => 2-oxoglutarate (M00010)
- Citrate cycle, second carbon oxidation, 2-oxoglutarate => oxaloacetate (M00011)
- Leucine biosynthesis, 2-oxoisovalerate => 2-oxoisocaproate (M00432)
- Pyruvate oxidation, pyruvate => acetyl-CoA (M00307)
